654.213 (emmamglass/ProbioticsAndWomensHealth): genome-scale metabolic model of Aeromonas veronii
File 654.213.sbml in the GitHub repository emmamglass/ProbioticsAndWomensHealth.

The model has 1438 reactions, 1477 metabolites and 1391 genes. Metabolites by compartment: cytosol 1434, extracellular 43.
The model file names no subsystems; reactions are grouped by the subsystem or pathway that their identifiers have in BiGG, VMH, KEGG or MetaCyc, so a group may be only a fragment of its pathway.

Subsystems (reactions, genes):
- Reactions with no subsystem: 112, 232
- Purine metabolism: 91, 136
- Pyrimidine metabolism: 78, 71
- Exchange and demand reactions: 44, 0
- Arginine and proline metabolism: 41, 53
- Transport: 36, 0
- Glycolysis / Gluconeogenesis: 35, 69
- Fatty acid biosynthesis: 33, 28
- Ubiquinone and other terpenoid-quinone biosynthesis: 33, 40
- Cysteine and methionine metabolism: 32, 39
- Glycine, serine and threonine metabolism: 30, 42
- Porphyrin and chlorophyll metabolism: 30, 41
- Alanine, aspartate and glutamate metabolism: 25, 33
- Valine, leucine and isoleucine degradation: 23, 24
- Amino sugar and nucleotide sugar metabolism: 22, 27
- Galactose metabolism: 22, 26
- Pentose phosphate pathway: 21, 29
- Phenylalanine metabolism: 21, 37
- Lipopolysaccharide biosynthesis: 21, 25
- Glycerophospholipid metabolism: 21, 24
- Metabolism of xenobiotics by cytochrome P450: 20, 11
- Fatty acid elongation: 19, 8
- Starch and sucrose metabolism: 19, 35
- Phenylalanine, tyrosine and tryptophan biosynthesis: 19, 31
- Valine, leucine and isoleucine biosynthesis: 18, 17
- Histidine metabolism: 18, 21
- Folate biosynthesis: 18, 22
- Nicotinate and nicotinamide metabolism: 17, 34
- Pyruvate metabolism: 15, 28
- Drug metabolism - other enzymes: 15, 19
- Vitamin B6 metabolism: 15, 14
- Pantothenate and CoA biosynthesis: 15, 23
- One carbon pool by folate: 15, 20
- Propanoate metabolism: 14, 22
- Terpenoid backbone biosynthesis: 14, 10
- Methane metabolism: 13, 20
- Citrate cycle (TCA cycle): 13, 23
- Tyrosine metabolism: 13, 11
- Fructose and mannose metabolism: 13, 31
- Glyoxylate and dicarboxylate metabolism: 12, 28
- Tryptophan metabolism: 12, 14
- Lysine biosynthesis: 11, 19
- Glycerolipid metabolism: 11, 22
- Glutathione metabolism: 11, 16
- Fatty Acid Degradation: 11, 17
- Riboflavin metabolism: 11, 16
- Chlorocyclohexane and chlorobenzene degradation: 11, 7
- Benzoate degradation: 10, 16
- Nitrogen metabolism: 9, 27
- Selenocompound metabolism: 9, 28
- Steroid hormone biosynthesis: 9, 3
- Limonene and pinene degradation: 9, 10
- Butanoate metabolism: 9, 7
- Peptidoglycan biosynthesis: 8, 13
- Thiamine metabolism: 8, 10
- beta-Alanine metabolism: 8, 11
- Biotin metabolism: 7, 7
- Streptomycin biosynthesis: 7, 13
- Chloroalkane and chloroalkene degradation: 7, 11
- Drug metabolism - cytochrome P450: 7, 12
- Sulfur metabolism: 7, 13
- Fluorobenzoate degradation: 7, 4
- Inositol phosphate metabolism: 6, 6
- Aminobenzoate degradation: 6, 11
- Glucosinolate biosynthesis: 6, 1
- Xylene degradation: 6, 2
- Lysine degradation: 5, 5
- Taurine and hypotaurine metabolism: 5, 6
- Geraniol degradation: 5, 6
- Cyanoamino acid metabolism: 5, 7
- Ascorbate and aldarate metabolism: 4, 6
- D-Glutamine and D-glutamate metabolism: 4, 7
- Steroid biosynthesis: 4, 1
- Toluene degradation: 4, 4
- Phenylpropanoid biosynthesis: 4, 8
- Monoterpenoid biosynthesis: 4, 1
- Styrene degradation: 3, 6
- Carbon fixation in photosynthetic organisms: 3, 4
- Biosynthesis of unsaturated fatty acids: 3, 10
- Lipoic acid metabolism: 3, 4
- Sphingolipid metabolism: 3, 6
- fatty acid beta-oxidation II (peroxisome): 3, 4
- Nitrotoluene degradation: 3, 5
- Pentose and glucuronate interconversions: 3, 3
- alpha-Linolenic acid metabolism: 3, 2
- Naphthalene degradation: 2, 5
- D-Alanine metabolism: 2, 5
- molybdenum cofactor biosynthesis: 2, 12
- Caprolactam degradation: 2, 6
- Phosphonate and phosphinate metabolism: 2, 2
- Biosynthesis of siderophore group nonribosomal peptides: 2, 3
- Steroid degradation: 2, 2
- Arachidonic acid metabolism: 2, 2
- D-Arginine and D-ornithine metabolism: 2, 1
- Butirosin and neomycin biosynthesis: 2, 2
- Sesquiterpenoid and triterpenoid biosynthesis: 2, 1
- Carbon fixation pathways in prokaryotes: 1, 1
- superpathway of cytosolic glycolysis (plants), pyruvate dehydrogenase and TCA cycle: 1, 4
- Retinol metabolism: 1, 3
- trehalose degradation I (low osmolarity): 1, 3
- Kdo transfer to lipid IVA III (Chlamydia): 1, 3
- Biosynthesis of ansamycins: 1, 2
- beta-alanine biosynthesis II: 1, 2
- Ether lipid metabolism: 1, 1
- Glycosphingolipid biosynthesis - ganglio series: 1, 3
- enterobacterial common antigen biosynthesis: 1, 4
- ribose phosphorylation: 1, 1
- lactose degradation II: 1, 2
- cyanate degradation: 1, 6
- Rapoport-Luebering glycolytic shunt: 1, 1
- pyruvate fermentation to acetate and lactate I: 1, 8
- C5-Branched dibasic acid metabolism: 1, 2
- sulfide oxidation III (persulfide dioxygenase): 1, 1
- Clavulanic acid biosynthesis: 1, 1
- superpathway of seleno-compound metabolism: 1, 2
- Ethylbenzene degradation: 1, 2
- Synthesis and degradation of ketone bodies: 1, 1
- S-methyl-5'-thioadenosine degradation III: 1, 1
- unsaturated, even numbered fatty acid beta-oxidation: 1, 2
- glycerol degradation V: 1, 5
- Penicillin and cephalosporin biosynthesis: 1, 1
- Isoflavonoid biosynthesis: 1, 1
- superpathway of (Kdo)2-lipid A biosynthesis: 1, 1
- rubber biosynthesis: 1, 0
- poly(ribitol phosphate) wall teichoic acid biosynthesis I (B. subtilis): 1, 0
- iron reduction and absorption: 1, 0
- nitrate reduction I (denitrification): 1, 0
- L-leucine degradation I: 1, 0
- 9-decynoate biosynthesis: 1, 0
- mevalonate pathway II (archaea): 1, 0
- L-lysine biosynthesis I: 1, 0
- 1,3-propanediol biosynthesis (engineered): 1, 0

Biomass reaction Biomass Reaction: 0.4 Protein biosynthesis + 0.15 RNA transcription + 0.05 DNA replication + 0.05 Lipid + 0.2 Cell Wall polymer + 0.2 Cofactor Pool + 20 H2O + 20 ATP => Biomass + 20 ADP + 20 Phosphate